# Nitrogen cycle - Arcobacter suis
KEGG pathway asui01310
Organism: Arcobacter suis (Prokaryotes > Bacteria > Campylobacterota > Arcobacter)
Genes are placed on KEGG's reference pathway by orthology. The organism may not use every step.
Class: Pathway map

[Dissimilatory nitrate reduction, nitrate => ammonia (module M00530, complete in this genome)]
1. Nitrate => Nitrite. Nitrite + Acceptor + H2O <=> Nitrate + Reduced acceptor (R00798, EC 1.7.99.-). Catalysed by nitrate reductase (cytochrome): napA (ASUIS_0431); nitrate reductase (cytochrome), electron transfer subunit: napB (ASUIS_0428). Alternatively: 2 Ferrocytochrome + Nitrate <=> 2 Ferricytochrome + Nitrite + H2O (R03071, EC 1.9.6.1). Catalysed by nitrate reductase (cytochrome): napA.
2. Nitrite => Ammonia. Ammonia + 2 H2O + 6 Ferricytochrome c <=> Nitrite + 6 Ferrocytochrome c + 6 H+ (R05712, EC 1.7.2.2). Catalysed by nitrite reductase (cytochrome c-552): nrfA (ASUIS_0420); cytochrome c nitrite reductase small subunit: nrfH (ASUIS_0421).

[Further reactions]
Nitrogen => Ammonia. 16 ATP + Nitrogen + 8 Reduced ferredoxin + 8 H+ + 16 H2O <=> 16 Orthophosphate + 16 ADP + 8 Oxidized ferredoxin + 2 Ammonia + Hydrogen (R05185, EC 1.18.6.1). Catalysed by nitrogenase molybdenum-iron protein alpha chain: nifD (ASUIS_0026); nitrogenase iron protein NifH: nifH (ASUIS_0028); nitrogenase molybdenum-iron protein beta chain: nifK (ASUIS_0025).

[Modules complete in this genome]
Dissimilatory nitrate reduction, nitrate => ammonia (M00530)
Nitrogen fixation, nitrogen => ammonia (M00175)
